Biosynthesis of unsaturated fatty acids - Thalassospira sp. A40-3
KEGG pathway thai01040
Organism: Thalassospira sp. A40-3 (Prokaryotes > Bacteria > Alphaproteobacteria > Thalassospira)
The steps and any description are KEGG's general ones. This genome's genes are matched to them by orthology.
Only part of this genome's gene assignments is listed here.
Class: Metabolism > Lipid metabolism

Reactions:
* Palmitoyl-CoA => Hexadecanoic acid. Palmitoyl-CoA + H2O <=> CoA + Hexadecanoic acid (R01274, EC 3.1.2.2, 3.1.2.-). Catalysed by acyl-CoA thioesterase I: IT893_18025; acyl-CoA thioesterase: IT893_05210, IT893_10615.
